A KEGG organism pathway
Organism: Rhizobium sp. Pop5 (Prokaryotes > Bacteria > Alphaproteobacteria > Rhizobium)
Derived from the reference map by orthology, which does not show that the pathway is active here.
Only part of this genome's gene assignments is listed here.

Reactions
  Acetyl-CoA => Malonyl-CoA. ATP + Acetyl-CoA + HCO3- <=> ADP + Orthophosphate + Malonyl-CoA (R00742, EC 6.4.1.2). Catalysed by acetyl-CoA/propionyl-CoA/long-chain acyl-CoA carboxylase, biotin carboxylase, biotin carboxyl carrier protein: NE852_27500.
  Very-long-chain acyl-CoA => Very-long-chain alpha-carboxyacyl-CoA. ATP + Very-long-chain acyl-CoA + HCO3- <=> ADP + Orthophosphate + Very-long-chain alpha-carboxyacyl-CoA (R13256, EC 6.4.1.-). Catalysed by acetyl-CoA/propionyl-CoA/long-chain acyl-CoA carboxylase, biotin carboxylase, biotin carboxyl carrier protein: NE852_27500.
  Apo-[acyl-carrier protein] => Acyl-carrier protein. CoA + Apo-[acyl-carrier protein] <=> Adenosine 3',5'-bisphosphate + Acyl-carrier protein (R01625, EC 2.7.8.7). Catalysed by holo-[acyl-carrier protein] synthase: acpS (NE852_07015).

Name of this pathway: Mycolic acid biosynthesis - Rhizobium sp. Pop5
KEGG pathway rhip00074
Class: Metabolism > Lipid metabolism

Mycolic acids are alpha-alkyl, beta-hydroxy long-chain fatty acids, which are essential components of the cell walls of mycobacteria and related bacteria such as Nocardia and Rhodococcus. The structures of mycolic acids are composed of a meromycolic chain and an alpha-branch. Functional groups and carbon chain lengths vary depending on the genus, species and strain levels of bacteria. Corynebacteria also synthesize mycolic acids, called corynomycolic acids, which are shorter and less modified than mycobacterial mycolic acids. In mycobacteria, the biosynthetic pathway starts with de novo synthesis and elongation of fatty acids by FAS I and FAS II, respectively. FAS II products undergo further elongation, desaturation and modification to produce meromycolic acids, while carboxylation of very-long-chain acyl-CoA further elongated by FAS I yields carboxyacyl-CoA (alpha-branch). Mycolic beta-ketoester formed by condensation of the activated meromycolic chain and the carboxylated acyl chain, upon reduction, leads to the mature mycolate, TMM (trehalose monomycolate). Mycolyltransferase (Ag85) then catalyzes the transfer of a mycolate from TMM to the cell wall arabinogalactan and to other TMMs to form mAGP and TDM (trehalose dimycolate), respectively.
